One subsystem of G61_carveme (liaochen1988/Deep_learning_metabolomics_Sergei), a genome-scale metabolic model of an organism or community that the file does not name: 4 reactions and 1 gene.
The model file names no subsystems; reactions are grouped by the subsystem or pathway that their identifiers have in BiGG, VMH, KEGG or MetaCyc, so a group may be only a fragment of its pathway.

- Acetyl-CoA + Decanoyl-CoA (n-C10:0CoA) ⇌ 3-Oxododecanoyl-CoA + Coenzyme A in the cytosol. Acetyl-CoA C-acyltransferase (decanoyl-CoA) (r) (EC 2.3.1.9), no gene assigned.
- Acetyl-CoA + ATP + Bicarbonate → ADP + H+ + Malonyl CoA + Phosphate in the cytosol. Acetyl-CoA carboxylase (EC 6.4.1.2), encoded by GCOGNHGI_01315.
- Flavin adenine dinucleotide oxidized + Palmitoyl-CoA (n-C16:0CoA) ⇌ Flavin adenine dinucleotide reduced + Trans-Hexadec-2-enoyl-CoA in the cytosol. Acyl-CoA dehydrogenase (hexadecanoyl-CoA) (EC 1.3.3.6, 1.3.8.7, 1.3.8.8, 1.3.8.9, 1.3.99.-, 1.3.99.3), no gene assigned.
- Hexadecenoyl-CoA (n-C16:1CoA) ⇌ Trans-Hexadec-2-enoyl-CoA in the cytosol. 3-cis-2-trans-enoyl-CoA isomerase (EC 5.3.3.8), no gene assigned.

Subsystem: Membrane Lipid Metabolism